One subsystem of SRR9206184.asm1 (Gibbons-Lab/2021_microbiome_course_data), a genome-scale metabolic model of an organism or community that the file does not name: 8 reactions and 12 genes.
The model file names no subsystems; reactions are grouped by the subsystem or pathway that their identifiers have in BiGG, VMH, KEGG or MetaCyc, so a group may be only a fragment of its pathway.

- ATP + D-Galactose → ADP + D-Galactose 6-phosphate + H+ in the cytosol. A6PAG, encoded by k141_147_17.
- ATP + Beta D-Galactose → ADP + D-Galactose 6-phosphate + H+ in the cytosol. A6PAG2, encoded by k141_147_17.
- CTP + D-Fructose 6-phosphate → CDP + D-Fructose 1,6-bisphosphate + H+ in the cytosol. CD6P, encoded by k141_112_188.
- D-Fructose 1-phosphate ⇌ Dihydroxyacetone phosphate + D-Glyceraldehyde in the cytosol. D Fructose 1 phosphate D glyceraldehyde 3 phosphate lyase (EC 4.1.2.13), encoded by k141_126_32.
- D-Fructose 6-phosphate + ITP → D-Fructose 1,6-bisphosphate + H+ + IDP in the cytosol. ID6P, encoded by k141_112_188.
- GTP + H+ + D-Mannose 1-phosphate → GDP-D-mannose + Diphosphate in the cytosol. Mannose 1 phosphate guanylyltransferase (EC 2.7.7.13), encoded by k141_132_22 or k141_20_23 or k141_2_162 or k141_2_175 or k141_64_23.
- NAD+ + D-Sorbitol → D-Fructose + H+ + NADH in the cytosol. D sorbitol dehydrogenase  D fructose producing (EC 1.1.1.14, 1.1.1.15), encoded by k141_106_117 or k141_109_151 or k141_55_6 or k141_96_4.
- D-Fructose 6-phosphate + UTP → D-Fructose 1,6-bisphosphate + H+ + UDP in the cytosol. UTP:D-fructose-6-phosphate 1-phosphotransferase EC:2.7.1.11, encoded by k141_112_188.

Subsystem: Fructose and mannose metabolism